Pathway: Metabolic pathways - Cronobacter sakazakii ATCC BAA-894 (part 1 of 9)
KEGG pathway esa01100
Organism: Cronobacter sakazakii ATCC BAA-894 (Prokaryotes > Bacteria > Enterobacteria > Cronobacter)
The steps and any description are KEGG's general ones. This genome's genes are matched to them by orthology.
Class: Pathway map

Fatty acid biosynthesis, elongation (module M00083, complete in this genome)
1. Acetyl-[acyl-carrier protein] + Malonyl-[acyl-carrier protein] <=> Acetoacetyl-[acp]. Acetyl-[acyl-carrier protein] + Malonyl-[acyl-carrier protein] <=> Acetoacetyl-[acp] + CO2 + Acyl-carrier protein (R04355, EC 2.3.1.179, 2.3.1.41). Catalysed by 3-oxoacyl-[acyl-carrier-protein] synthase I: ESA_00893; 3-oxoacyl-[acyl-carrier-protein] synthase II: ESA_02249.
2. Acetoacetyl-[acp] <=> (3R)-3-Hydroxybutanoyl-[acyl-carrier protein]. (3R)-3-Hydroxybutanoyl-[acyl-carrier protein] + NADP+ <=> Acetoacetyl-[acp] + NADPH + H+ (R04533, EC 1.1.1.100). Catalysed by 3-oxoacyl-[acyl-carrier protein] reductase: ESA_01294, ESA_01295, ESA_02252.
3. (3R)-3-Hydroxybutanoyl-[acyl-carrier protein] <=> But-2-enoyl-[acyl-carrier protein]. (3R)-3-Hydroxybutanoyl-[acyl-carrier protein] <=> But-2-enoyl-[acyl-carrier protein] + H2O (R04428, EC 4.2.1.59). Catalysed by 3-hydroxyacyl-[acyl-carrier protein] dehydratase / trans-2-decenoyl-[acyl-carrier protein] isomerase: ESA_02394; 3-hydroxyacyl-[acyl-carrier-protein] dehydratase: ESA_03161.
4. But-2-enoyl-[acyl-carrier protein] <=> Butyryl-[acp]. Butyryl-[acp] + NAD+ <=> But-2-enoyl-[acyl-carrier protein] + NADH + H+ (R04429, EC 1.3.1.9). Catalysed by enoyl-[acyl-carrier protein] reductase I: ESA_01591. Alternatively: Butyryl-[acp] + NADP+ <=> But-2-enoyl-[acyl-carrier protein] + NADPH + H+ (R04430, EC 1.3.1.10). Catalysed by enoyl-[acyl-carrier protein] reductase I: ESA_01591.
5. Butyryl-[acp] + Malonyl-[acyl-carrier protein] <=> 3-Oxohexanoyl-[acp]. Butyryl-[acp] + Malonyl-[acyl-carrier protein] <=> 3-Oxohexanoyl-[acp] + CO2 + Acyl-carrier protein (R04952, EC 2.3.1.179, 2.3.1.41). Catalysed by 3-oxoacyl-[acyl-carrier-protein] synthase I: ESA_00893; 3-oxoacyl-[acyl-carrier-protein] synthase II: ESA_02249.
6. 3-Oxohexanoyl-[acp] <=> (3R)-3-Hydroxyhexanoyl-[acyl-carrier protein]. (3R)-3-Hydroxyhexanoyl-[acyl-carrier protein] + NADP+ <=> 3-Oxohexanoyl-[acp] + NADPH + H+ (R04953, EC 1.1.1.100). Catalysed by 3-oxoacyl-[acyl-carrier protein] reductase: ESA_01294, ESA_01295, ESA_02252.
7. (3R)-3-Hydroxyhexanoyl-[acyl-carrier protein] <=> trans-Hex-2-enoyl-[acp]. (3R)-3-Hydroxyhexanoyl-[acyl-carrier protein] <=> trans-Hex-2-enoyl-[acp] + H2O (R04954, EC 4.2.1.59). Catalysed by 3-hydroxyacyl-[acyl-carrier protein] dehydratase / trans-2-decenoyl-[acyl-carrier protein] isomerase: ESA_02394; 3-hydroxyacyl-[acyl-carrier-protein] dehydratase: ESA_03161.
8. trans-Hex-2-enoyl-[acp] <=> Hexanoyl-[acp]. Hexanoyl-[acp] + NAD+ <=> trans-Hex-2-enoyl-[acp] + NADH + H+ (R04955, EC 1.3.1.9). Catalysed by enoyl-[acyl-carrier protein] reductase I: ESA_01591. Alternatively: Hexanoyl-[acp] + NADP+ <=> trans-Hex-2-enoyl-[acp] + NADPH + H+ (R04956, EC 1.3.1.10). Catalysed by enoyl-[acyl-carrier protein] reductase I: ESA_01591.
9. Hexanoyl-[acp] + Malonyl-[acyl-carrier protein] <=> 3-Oxooctanoyl-[acp]. Hexanoyl-[acp] + Malonyl-[acyl-carrier protein] <=> 3-Oxooctanoyl-[acp] + CO2 + Acyl-carrier protein (R04957, EC 2.3.1.179, 2.3.1.41). Catalysed by 3-oxoacyl-[acyl-carrier-protein] synthase I: ESA_00893; 3-oxoacyl-[acyl-carrier-protein] synthase II: ESA_02249.
10. 3-Oxooctanoyl-[acp] <=> (3R)-3-Hydroxyoctanoyl-[acyl-carrier protein]. (3R)-3-Hydroxyoctanoyl-[acyl-carrier protein] + NADP+ <=> 3-Oxooctanoyl-[acp] + NADPH + H+ (R04536, EC 1.1.1.100). Catalysed by 3-oxoacyl-[acyl-carrier protein] reductase: ESA_01294, ESA_01295, ESA_02252.
11. (3R)-3-Hydroxyoctanoyl-[acyl-carrier protein] <=> trans-Oct-2-enoyl-[acp]. (3R)-3-Hydroxyoctanoyl-[acyl-carrier protein] <=> trans-Oct-2-enoyl-[acp] + H2O (R04537, EC 4.2.1.59). Catalysed by 3-hydroxyacyl-[acyl-carrier protein] dehydratase / trans-2-decenoyl-[acyl-carrier protein] isomerase: ESA_02394; 3-hydroxyacyl-[acyl-carrier-protein] dehydratase: ESA_03161.
12. trans-Oct-2-enoyl-[acp] <=> Octanoyl-[acp]. Octanoyl-[acp] + NAD+ <=> trans-Oct-2-enoyl-[acp] + NADH + H+ (R04958, EC 1.3.1.9). Catalysed by enoyl-[acyl-carrier protein] reductase I: ESA_01591. Alternatively: Octanoyl-[acp] + NADP+ <=> trans-Oct-2-enoyl-[acp] + NADPH + H+ (R04959, EC 1.3.1.10). Catalysed by enoyl-[acyl-carrier protein] reductase I: ESA_01591.
13. Octanoyl-[acp] + Malonyl-[acyl-carrier protein] <=> 3-Oxodecanoyl-[acp]. Octanoyl-[acp] + Malonyl-[acyl-carrier protein] <=> 3-Oxodecanoyl-[acp] + CO2 + Acyl-carrier protein (R04960, EC 2.3.1.179, 2.3.1.41). Catalysed by 3-oxoacyl-[acyl-carrier-protein] synthase I: ESA_00893; 3-oxoacyl-[acyl-carrier-protein] synthase II: ESA_02249.
14. 3-Oxodecanoyl-[acp] <=> (3R)-3-Hydroxydecanoyl-[acyl-carrier protein]. (3R)-3-Hydroxydecanoyl-[acyl-carrier protein] + NADP+ <=> 3-Oxodecanoyl-[acp] + NADPH (R04534, EC 1.1.1.100). Catalysed by 3-oxoacyl-[acyl-carrier protein] reductase: ESA_01294, ESA_01295, ESA_02252.
15. (3R)-3-Hydroxydecanoyl-[acyl-carrier protein] <=> trans-Dec-2-enoyl-[acp]. (3R)-3-Hydroxydecanoyl-[acyl-carrier protein] <=> trans-Dec-2-enoyl-[acp] + H2O (R04535, EC 4.2.1.59). Catalysed by 3-hydroxyacyl-[acyl-carrier protein] dehydratase / trans-2-decenoyl-[acyl-carrier protein] isomerase: ESA_02394; 3-hydroxyacyl-[acyl-carrier-protein] dehydratase: ESA_03161.
16. trans-Dec-2-enoyl-[acp] <=> Decanoyl-[acp]. Decanoyl-[acp] + NAD+ <=> trans-Dec-2-enoyl-[acp] + NADH + H+ (R04961, EC 1.3.1.9). Catalysed by enoyl-[acyl-carrier protein] reductase I: ESA_01591. Alternatively: Decanoyl-[acp] + NADP+ <=> trans-Dec-2-enoyl-[acp] + NADPH + H+ (R04962, EC 1.3.1.10). Catalysed by enoyl-[acyl-carrier protein] reductase I: ESA_01591.
17. Decanoyl-[acp] + Malonyl-[acyl-carrier protein] <=> 3-Oxododecanoyl-[acp]. Decanoyl-[acp] + Malonyl-[acyl-carrier protein] <=> 3-Oxododecanoyl-[acp] + CO2 + Acyl-carrier protein (R04963, EC 2.3.1.179, 2.3.1.41). Catalysed by 3-oxoacyl-[acyl-carrier-protein] synthase I: ESA_00893; 3-oxoacyl-[acyl-carrier-protein] synthase II: ESA_02249.
18. 3-Oxododecanoyl-[acp] <=> (3R)-3-Hydroxydodecanoyl-[acyl-carrier protein]. (3R)-3-Hydroxydodecanoyl-[acyl-carrier protein] + NADP+ <=> 3-Oxododecanoyl-[acp] + NADPH + H+ (R04964, EC 1.1.1.100). Catalysed by 3-oxoacyl-[acyl-carrier protein] reductase: ESA_01294, ESA_01295, ESA_02252.
19. (3R)-3-Hydroxydodecanoyl-[acyl-carrier protein] <=> trans-Dodec-2-enoyl-[acp]. (3R)-3-Hydroxydodecanoyl-[acyl-carrier protein] <=> trans-Dodec-2-enoyl-[acp] + H2O (R04965, EC 4.2.1.59). Catalysed by 3-hydroxyacyl-[acyl-carrier protein] dehydratase / trans-2-decenoyl-[acyl-carrier protein] isomerase: ESA_02394; 3-hydroxyacyl-[acyl-carrier-protein] dehydratase: ESA_03161.
20. trans-Dodec-2-enoyl-[acp] <=> Dodecanoyl-[acyl-carrier protein]. Dodecanoyl-[acyl-carrier protein] + NAD+ <=> trans-Dodec-2-enoyl-[acp] + NADH + H+ (R04724, EC 1.3.1.9). Catalysed by enoyl-[acyl-carrier protein] reductase I: ESA_01591. Alternatively: Dodecanoyl-[acyl-carrier protein] + NADP+ <=> trans-Dodec-2-enoyl-[acp] + NADPH + H+ (R04725, EC 1.3.1.10). Catalysed by enoyl-[acyl-carrier protein] reductase I: ESA_01591.
21. Dodecanoyl-[acyl-carrier protein] + Malonyl-[acyl-carrier protein] <=> 3-Oxotetradecanoyl-[acp]. Dodecanoyl-[acyl-carrier protein] + Malonyl-[acyl-carrier protein] <=> 3-Oxotetradecanoyl-[acp] + CO2 + Acyl-carrier protein (R04726, EC 2.3.1.179, 2.3.1.41). Catalysed by 3-oxoacyl-[acyl-carrier-protein] synthase I: ESA_00893; 3-oxoacyl-[acyl-carrier-protein] synthase II: ESA_02249.
22. 3-Oxotetradecanoyl-[acp] <=> (3R)-3-Hydroxytetradecanoyl-[acyl-carrier protein]. (3R)-3-Hydroxytetradecanoyl-[acyl-carrier protein] + NADP+ <=> 3-Oxotetradecanoyl-[acp] + NADPH + H+ (R04566, EC 1.1.1.100). Catalysed by 3-oxoacyl-[acyl-carrier protein] reductase: ESA_01294, ESA_01295, ESA_02252.
23. (3R)-3-Hydroxytetradecanoyl-[acyl-carrier protein] <=> trans-Tetradec-2-enoyl-[acp]. (3R)-3-Hydroxytetradecanoyl-[acyl-carrier protein] <=> trans-Tetradec-2-enoyl-[acp] + H2O (R04568, EC 4.2.1.59). Catalysed by 3-hydroxyacyl-[acyl-carrier protein] dehydratase / trans-2-decenoyl-[acyl-carrier protein] isomerase: ESA_02394; 3-hydroxyacyl-[acyl-carrier-protein] dehydratase: ESA_03161.
24. trans-Tetradec-2-enoyl-[acp] <=> Tetradecanoyl-[acp]. Tetradecanoyl-[acp] + NAD+ <=> trans-Tetradec-2-enoyl-[acp] + NADH + H+ (R04966, EC 1.3.1.9). Catalysed by enoyl-[acyl-carrier protein] reductase I: ESA_01591. Alternatively: Tetradecanoyl-[acp] + NADP+ <=> trans-Tetradec-2-enoyl-[acp] + NADPH + H+ (R04967, EC 1.3.1.10). Catalysed by enoyl-[acyl-carrier protein] reductase I: ESA_01591.
25. Tetradecanoyl-[acp] + Malonyl-[acyl-carrier protein] <=> 3-Oxohexadecanoyl-[acp]. Tetradecanoyl-[acp] + Malonyl-[acyl-carrier protein] <=> 3-Oxohexadecanoyl-[acp] + CO2 + Acyl-carrier protein (R04968, EC 2.3.1.179, 2.3.1.41). Catalysed by 3-oxoacyl-[acyl-carrier-protein] synthase I: ESA_00893; 3-oxoacyl-[acyl-carrier-protein] synthase II: ESA_02249.
26. 3-Oxohexadecanoyl-[acp] <=> (3R)-3-Hydroxypalmitoyl-[acyl-carrier protein]. (3R)-3-Hydroxypalmitoyl-[acyl-carrier protein] + NADP+ <=> 3-Oxohexadecanoyl-[acp] + NADPH + H+ (R04543, EC 1.1.1.100). Catalysed by 3-oxoacyl-[acyl-carrier protein] reductase: ESA_01294, ESA_01295, ESA_02252.
27. (3R)-3-Hydroxypalmitoyl-[acyl-carrier protein] <=> trans-Hexadec-2-enoyl-[acp]. (3R)-3-Hydroxypalmitoyl-[acyl-carrier protein] <=> trans-Hexadec-2-enoyl-[acp] + H2O (R04544, EC 4.2.1.59). Catalysed by 3-hydroxyacyl-[acyl-carrier protein] dehydratase / trans-2-decenoyl-[acyl-carrier protein] isomerase: ESA_02394; 3-hydroxyacyl-[acyl-carrier-protein] dehydratase: ESA_03161.
28. trans-Hexadec-2-enoyl-[acp] <=> Hexadecanoyl-[acp]. Hexadecanoyl-[acp] + NAD+ <=> trans-Hexadec-2-enoyl-[acp] + NADH + H+ (R04969, EC 1.3.1.9). Catalysed by enoyl-[acyl-carrier protein] reductase I: ESA_01591. Alternatively: Hexadecanoyl-[acp] + NADP+ <=> trans-Hexadec-2-enoyl-[acp] + NADPH + H+ (R04970, EC 1.3.1.10). Catalysed by enoyl-[acyl-carrier protein] reductase I: ESA_01591.

beta-Oxidation (module M00087, complete in this genome)
1. Palmitoyl-CoA <=> trans-Hexadec-2-enoyl-CoA. Palmitoyl-CoA + FAD <=> trans-Hexadec-2-enoyl-CoA + FADH2 (R01279, EC 1.3.99.-). Catalysed by acyl-CoA dehydrogenase: ESA_03121.
2. trans-Hexadec-2-enoyl-CoA <=> (S)-3-Hydroxyhexadecanoyl-CoA. (S)-3-Hydroxyhexadecanoyl-CoA <=> trans-Hexadec-2-enoyl-CoA + H2O (R04738, EC 4.2.1.17). Catalysed by 3-hydroxyacyl-CoA dehydrogenase / enoyl-CoA hydratase / 3-hydroxybutyryl-CoA epimerase: ESA_00882; 3-hydroxyacyl-CoA dehydrogenase / enoyl-CoA hydratase / 3-hydroxybutyryl-CoA epimerase / enoyl-CoA isomerase: ESA_03714.
3. (S)-3-Hydroxyhexadecanoyl-CoA <=> 3-Oxopalmitoyl-CoA. (S)-3-Hydroxyhexadecanoyl-CoA + NAD+ <=> 3-Oxopalmitoyl-CoA + NADH + H+ (R04737, EC 1.1.1.35). Catalysed by 3-hydroxyacyl-CoA dehydrogenase / enoyl-CoA hydratase / 3-hydroxybutyryl-CoA epimerase: ESA_00882; 3-hydroxyacyl-CoA dehydrogenase / enoyl-CoA hydratase / 3-hydroxybutyryl-CoA epimerase / enoyl-CoA isomerase: ESA_03714.
4. 3-Oxopalmitoyl-CoA <=> Tetradecanoyl-CoA + Acetyl-CoA. Tetradecanoyl-CoA + Acetyl-CoA <=> CoA + 3-Oxopalmitoyl-CoA (R03991, EC 2.3.1.16). Catalysed by acetyl-CoA acyltransferase: ESA_00881, ESA_03715.
5. Tetradecanoyl-CoA <=> trans-Tetradec-2-enoyl-CoA. Tetradecanoyl-CoA + FAD <=> trans-Tetradec-2-enoyl-CoA + FADH2 (R03990, EC 1.3.99.-). Catalysed by acyl-CoA dehydrogenase: ESA_03121.
6. trans-Tetradec-2-enoyl-CoA <=> (S)-3-Hydroxytetradecanoyl-CoA. (S)-3-Hydroxytetradecanoyl-CoA <=> trans-Tetradec-2-enoyl-CoA + H2O (R04740, EC 4.2.1.17). Catalysed by 3-hydroxyacyl-CoA dehydrogenase / enoyl-CoA hydratase / 3-hydroxybutyryl-CoA epimerase: ESA_00882; 3-hydroxyacyl-CoA dehydrogenase / enoyl-CoA hydratase / 3-hydroxybutyryl-CoA epimerase / enoyl-CoA isomerase: ESA_03714.
7. (S)-3-Hydroxytetradecanoyl-CoA <=> 3-Oxotetradecanoyl-CoA. (S)-3-Hydroxytetradecanoyl-CoA + NAD+ <=> 3-Oxotetradecanoyl-CoA + NADH (R04739, EC 1.1.1.35). Catalysed by 3-hydroxyacyl-CoA dehydrogenase / enoyl-CoA hydratase / 3-hydroxybutyryl-CoA epimerase: ESA_00882; 3-hydroxyacyl-CoA dehydrogenase / enoyl-CoA hydratase / 3-hydroxybutyryl-CoA epimerase / enoyl-CoA isomerase: ESA_03714.
8. 3-Oxotetradecanoyl-CoA <=> Lauroyl-CoA + Acetyl-CoA. Lauroyl-CoA + Acetyl-CoA <=> CoA + 3-Oxotetradecanoyl-CoA (R03858, EC 2.3.1.16). Catalysed by acetyl-CoA acyltransferase: ESA_00881, ESA_03715.
9. Lauroyl-CoA <=> 2-trans-Dodecenoyl-CoA. Lauroyl-CoA + FAD <=> 2-trans-Dodecenoyl-CoA + FADH2 (R03857, EC 1.3.99.-). Catalysed by acyl-CoA dehydrogenase: ESA_03121.
10. 2-trans-Dodecenoyl-CoA <=> (S)-3-Hydroxydodecanoyl-CoA. (S)-3-Hydroxydodecanoyl-CoA <=> 2-trans-Dodecenoyl-CoA + H2O (R04170, EC 4.2.1.17). Catalysed by 3-hydroxyacyl-CoA dehydrogenase / enoyl-CoA hydratase / 3-hydroxybutyryl-CoA epimerase: ESA_00882; 3-hydroxyacyl-CoA dehydrogenase / enoyl-CoA hydratase / 3-hydroxybutyryl-CoA epimerase / enoyl-CoA isomerase: ESA_03714.
11. (S)-3-Hydroxydodecanoyl-CoA <=> 3-Oxododecanoyl-CoA. (S)-3-Hydroxydodecanoyl-CoA + NAD+ <=> 3-Oxododecanoyl-CoA + NADH + H+ (R04741, EC 1.1.1.35). Catalysed by 3-hydroxyacyl-CoA dehydrogenase / enoyl-CoA hydratase / 3-hydroxybutyryl-CoA epimerase: ESA_00882; 3-hydroxyacyl-CoA dehydrogenase / enoyl-CoA hydratase / 3-hydroxybutyryl-CoA epimerase / enoyl-CoA isomerase: ESA_03714.
12. 3-Oxododecanoyl-CoA <=> Decanoyl-CoA + Acetyl-CoA. Decanoyl-CoA + Acetyl-CoA <=> CoA + 3-Oxododecanoyl-CoA (R04742, EC 2.3.1.16). Catalysed by acetyl-CoA acyltransferase: ESA_00881, ESA_03715.
13. Decanoyl-CoA <=> trans-Dec-2-enoyl-CoA. Decanoyl-CoA + FAD <=> trans-Dec-2-enoyl-CoA + FADH2 (R04754, EC 1.3.99.-). Catalysed by acyl-CoA dehydrogenase: ESA_03121.
14. trans-Dec-2-enoyl-CoA <=> (S)-Hydroxydecanoyl-CoA. (S)-Hydroxydecanoyl-CoA <=> trans-Dec-2-enoyl-CoA + H2O (R04744, EC 4.2.1.17). Catalysed by 3-hydroxyacyl-CoA dehydrogenase / enoyl-CoA hydratase / 3-hydroxybutyryl-CoA epimerase: ESA_00882; 3-hydroxyacyl-CoA dehydrogenase / enoyl-CoA hydratase / 3-hydroxybutyryl-CoA epimerase / enoyl-CoA isomerase: ESA_03714.
15. (S)-Hydroxydecanoyl-CoA <=> 3-Oxodecanoyl-CoA. Reaction R04743. No gene is listed for this step.
16. 3-Oxodecanoyl-CoA <=> Octanoyl-CoA + Acetyl-CoA. Octanoyl-CoA + Acetyl-CoA <=> CoA + 3-Oxodecanoyl-CoA (R03778, EC 2.3.1.16). Catalysed by acetyl-CoA acyltransferase: ESA_00881, ESA_03715.
17. Octanoyl-CoA <=> trans-Oct-2-enoyl-CoA. Octanoyl-CoA + FAD <=> trans-Oct-2-enoyl-CoA + FADH2 (R03777, EC 1.3.99.-). Catalysed by acyl-CoA dehydrogenase: ESA_03121.
18. trans-Oct-2-enoyl-CoA <=> (S)-3-Hydroxyoctanoyl-CoA. (S)-3-Hydroxyoctanoyl-CoA <=> trans-Oct-2-enoyl-CoA + H2O (R04746, EC 4.2.1.17). Catalysed by 3-hydroxyacyl-CoA dehydrogenase / enoyl-CoA hydratase / 3-hydroxybutyryl-CoA epimerase: ESA_00882; 3-hydroxyacyl-CoA dehydrogenase / enoyl-CoA hydratase / 3-hydroxybutyryl-CoA epimerase / enoyl-CoA isomerase: ESA_03714.
19. (S)-3-Hydroxyoctanoyl-CoA <=> 3-Oxooctanoyl-CoA. (S)-3-Hydroxyoctanoyl-CoA + NAD+ <=> 3-Oxooctanoyl-CoA + NADH + H+ (R04745, EC 1.1.1.35). Catalysed by 3-hydroxyacyl-CoA dehydrogenase / enoyl-CoA hydratase / 3-hydroxybutyryl-CoA epimerase: ESA_00882; 3-hydroxyacyl-CoA dehydrogenase / enoyl-CoA hydratase / 3-hydroxybutyryl-CoA epimerase / enoyl-CoA isomerase: ESA_03714.
20. 3-Oxooctanoyl-CoA <=> Hexanoyl-CoA + Acetyl-CoA. Hexanoyl-CoA + Acetyl-CoA <=> CoA + 3-Oxooctanoyl-CoA (R04747, EC 2.3.1.16). Catalysed by acetyl-CoA acyltransferase: ESA_00881, ESA_03715.
21. Hexanoyl-CoA <=> trans-Hex-2-enoyl-CoA. Hexanoyl-CoA + FAD <=> trans-Hex-2-enoyl-CoA + FADH2 (R04751, EC 1.3.99.-). Catalysed by acyl-CoA dehydrogenase: ESA_03121.
22. trans-Hex-2-enoyl-CoA <=> (S)-Hydroxyhexanoyl-CoA. (S)-Hydroxyhexanoyl-CoA <=> trans-Hex-2-enoyl-CoA + H2O (R04749, EC 4.2.1.17). Catalysed by 3-hydroxyacyl-CoA dehydrogenase / enoyl-CoA hydratase / 3-hydroxybutyryl-CoA epimerase: ESA_00882; 3-hydroxyacyl-CoA dehydrogenase / enoyl-CoA hydratase / 3-hydroxybutyryl-CoA epimerase / enoyl-CoA isomerase: ESA_03714.
23. (S)-Hydroxyhexanoyl-CoA <=> 3-Oxohexanoyl-CoA. (S)-Hydroxyhexanoyl-CoA + NAD+ <=> 3-Oxohexanoyl-CoA + NADH + H+ (R04748, EC 1.1.1.35). Catalysed by 3-hydroxyacyl-CoA dehydrogenase / enoyl-CoA hydratase / 3-hydroxybutyryl-CoA epimerase: ESA_00882; 3-hydroxyacyl-CoA dehydrogenase / enoyl-CoA hydratase / 3-hydroxybutyryl-CoA epimerase / enoyl-CoA isomerase: ESA_03714.
24. 3-Oxohexanoyl-CoA <=> Butanoyl-CoA + Acetyl-CoA. Acetyl-CoA + Butanoyl-CoA <=> CoA + 3-Oxohexanoyl-CoA (R01177, EC 2.3.1.16, 2.3.1.9). Catalysed by acetyl-CoA C-acetyltransferase: ESA_00447; acetyl-CoA acyltransferase: ESA_00881, ESA_03715.
25. Butanoyl-CoA <=> Crotonoyl-CoA. Butanoyl-CoA + FAD <=> FADH2 + Crotonoyl-CoA (R01175, EC 1.3.99.-). Catalysed by acyl-CoA dehydrogenase: ESA_03121.
26. Crotonoyl-CoA <=> (S)-3-Hydroxybutanoyl-CoA. (S)-3-Hydroxybutanoyl-CoA <=> Crotonoyl-CoA + H2O (R03026, EC 4.2.1.17). Catalysed by 3-hydroxyacyl-CoA dehydrogenase / enoyl-CoA hydratase / 3-hydroxybutyryl-CoA epimerase: ESA_00882; 3-hydroxyacyl-CoA dehydrogenase / enoyl-CoA hydratase / 3-hydroxybutyryl-CoA epimerase / enoyl-CoA isomerase: ESA_03714.
27. (S)-3-Hydroxybutanoyl-CoA <=> Acetoacetyl-CoA. (S)-3-Hydroxybutanoyl-CoA + NAD+ <=> Acetoacetyl-CoA + NADH + H+ (R01975, EC 1.1.1.35). Catalysed by 3-hydroxyacyl-CoA dehydrogenase / enoyl-CoA hydratase / 3-hydroxybutyryl-CoA epimerase: ESA_00882; 3-hydroxyacyl-CoA dehydrogenase / enoyl-CoA hydratase / 3-hydroxybutyryl-CoA epimerase / enoyl-CoA isomerase: ESA_03714.
28. Acetoacetyl-CoA <=> Acetyl-CoA. 2 Acetyl-CoA <=> CoA + Acetoacetyl-CoA (R00238, EC 2.3.1.16, 2.3.1.9). Catalysed by acetyl-CoA C-acetyltransferase: ESA_00447; acetyl-CoA acyltransferase: ESA_00881, ESA_03715.

Citrate cycle (TCA cycle, Krebs cycle) (module M00009, complete in this genome)
1. Acetyl-CoA + Oxaloacetate <=> Citrate. Citrate + CoA <=> Acetyl-CoA + H2O + Oxaloacetate (R00351, EC 2.3.3.1). Catalysed by citrate synthase: ESA_02627.
2. Citrate <=> Isocitrate. Citrate <=> cis-Aconitate + H2O (R01325, EC 4.2.1.3). Catalysed by aconitate hydratase: ESA_01574; aconitate hydratase 2 / 2-methylisocitrate dehydratase: ESA_03216. Then: Isocitrate <=> cis-Aconitate + H2O (R01900, EC 4.2.1.3). Catalysed by aconitate hydratase: ESA_01574; aconitate hydratase 2 / 2-methylisocitrate dehydratase: ESA_03216. Alternatively: Citrate <=> Isocitrate (R01324, EC 4.2.1.3). Catalysed by aconitate hydratase: ESA_01574; aconitate hydratase 2 / 2-methylisocitrate dehydratase: ESA_03216.
3. Isocitrate <=> 2-Oxoglutarate. Isocitrate + NADP+ <=> Oxalosuccinate + NADPH + H+ (R01899, EC 1.1.1.42). Catalysed by isocitrate dehydrogenase: ESA_02209. Then: Oxalosuccinate <=> 2-Oxoglutarate + CO2 (R00268, EC 1.1.1.42). Catalysed by isocitrate dehydrogenase: ESA_02209. Alternatively: Isocitrate + NADP+ <=> 2-Oxoglutarate + CO2 + NADPH + H+ (R00267, EC 1.1.1.42). Catalysed by isocitrate dehydrogenase: ESA_02209.
4. 2-Oxoglutarate + Enzyme N6-(lipoyl)lysine => [Dihydrolipoyllysine-residue succinyltransferase] S-succinyldihydrolipoyllysine. 2-Oxoglutarate + Thiamin diphosphate <=> 3-Carboxy-1-hydroxypropyl-ThPP + CO2 (R00621, EC 1.2.4.2). Catalysed by 2-oxoglutarate dehydrogenase E1 component: ESA_02622. Then: 3-Carboxy-1-hydroxypropyl-ThPP + Enzyme N6-(lipoyl)lysine <=> [Dihydrolipoyllysine-residue succinyltransferase] S-succinyldihydrolipoyllysine + Thiamin diphosphate (R03316, EC 1.2.4.2). Catalysed by 2-oxoglutarate dehydrogenase E1 component: ESA_02622. Alternatively: 2-Oxoglutarate + Enzyme N6-(lipoyl)lysine <=> [Dihydrolipoyllysine-residue succinyltransferase] S-succinyldihydrolipoyllysine + CO2 (R01700, EC 1.2.4.2). Catalysed by 2-oxoglutarate dehydrogenase E1 component: ESA_02622.
5. [Dihydrolipoyllysine-residue succinyltransferase] S-succinyldihydrolipoyllysine => Succinyl-CoA + Enzyme N6-(dihydrolipoyl)lysine. Succinyl-CoA + Enzyme N6-(dihydrolipoyl)lysine <=> CoA + [Dihydrolipoyllysine-residue succinyltransferase] S-succinyldihydrolipoyllysine (R02570, EC 2.3.1.61). Catalysed by 2-oxoglutarate dehydrogenase E2 component (dihydrolipoamide succinyltransferase): ESA_02621.
6. Enzyme N6-(dihydrolipoyl)lysine <=> Enzyme N6-(lipoyl)lysine. Enzyme N6-(dihydrolipoyl)lysine + NAD+ <=> Enzyme N6-(lipoyl)lysine + NADH + H+ (R07618, EC 1.8.1.4). Catalysed by dihydrolipoyl dehydrogenase: ESA_03220.
7. Succinyl-CoA <=> Succinate. ATP + Succinate + CoA <=> ADP + Orthophosphate + Succinyl-CoA (R00405, EC 6.2.1.5). Catalysed by succinyl-CoA synthetase alpha subunit: ESA_02619; succinyl-CoA synthetase beta subunit: ESA_02620.
8. Succinate <=> Fumarate. Quinone + Succinate <=> Hydroquinone + Fumarate (R02164, EC 1.3.5.1). Catalysed by succinate dehydrogenase flavoprotein subunit: ESA_02624; succinate dehydrogenase iron-sulfur subunit: ESA_02623; succinate dehydrogenase cytochrome b subunit: ESA_02626; succinate dehydrogenase membrane anchor subunit: ESA_02625; succinate dehydrogenase flavoprotein subunit: ESA_00165; succinate dehydrogenase iron-sulfur subunit: ESA_00164; succinate dehydrogenase subunit C: ESA_00163; succinate dehydrogenase subunit D: ESA_00162.
9. Fumarate <=> (S)-Malate. (S)-Malate <=> Fumarate + H2O (R01082, EC 4.2.1.2). Catalysed by fumarate hydratase, class I: ESA_01967; fumarate hydratase, class II: ESA_01966.
10. (S)-Malate <=> Oxaloacetate. (S)-Malate + NAD+ <=> Oxaloacetate + NADH + H+ (R00342, EC 1.1.1.37). Catalysed by malate dehydrogenase: ESA_03622. Alternatively: (S)-Malate + Quinone <=> Oxaloacetate + Hydroquinone (R00361, EC 1.1.5.4). Catalysed by malate dehydrogenase (quinone): ESA_03816.

Tetrahydrofolate biosynthesis, GTP => THF (module M00126, complete in this genome)
1. GTP <=> Formamidopyrimidine nucleoside triphosphate. GTP + H2O <=> Formamidopyrimidine nucleoside triphosphate (R00428, EC 3.5.4.16). Catalysed by GTP cyclohydrolase IA: ESA_01085.
2. Formamidopyrimidine nucleoside triphosphate <=> 2,5-Diaminopyrimidine nucleoside triphosphate. Formamidopyrimidine nucleoside triphosphate + H2O <=> 2,5-Diaminopyrimidine nucleoside triphosphate + Formate (R05046, EC 3.5.4.16). Catalysed by GTP cyclohydrolase IA: ESA_01085.
3. 2,5-Diaminopyrimidine nucleoside triphosphate <=> 2,5-Diamino-6-(5'-triphosphoryl-3',4'-trihydroxy-2'-oxopentyl)-amino-4-oxopyrimidine (R05048, EC 3.5.4.16). Catalysed by GTP cyclohydrolase IA: ESA_01085.
4. 2,5-Diamino-6-(5'-triphosphoryl-3',4'-trihydroxy-2'-oxopentyl)-amino-4-oxopyrimidine <=> 7,8-Dihydroneopterin 3'-triphosphate. 7,8-Dihydroneopterin 3'-triphosphate + H2O <=> 2,5-Diamino-6-(5'-triphosphoryl-3',4'-trihydroxy-2'-oxopentyl)-amino-4-oxopyrimidine (R04639, EC 3.5.4.16). Catalysed by GTP cyclohydrolase IA: ESA_01085.
5. 7,8-Dihydroneopterin 3'-triphosphate <=> Dihydroneopterin phosphate. 7,8-Dihydroneopterin 3'-triphosphate + H2O <=> Dihydroneopterin phosphate + Diphosphate (R04638, EC 3.6.1.67). Catalysed by dihydroneopterin triphosphate diphosphatase: ESA_01377.
6. Dihydroneopterin phosphate <=> 7,8-Dihydroneopterin. Reaction R04621. No gene is listed for this step.
7. 7,8-Dihydroneopterin <=> 6-(Hydroxymethyl)-7,8-dihydropterin. 7,8-Dihydroneopterin <=> Glycolaldehyde + 6-(Hydroxymethyl)-7,8-dihydropterin (R03504, EC 4.1.2.25). Catalysed by 7,8-dihydroneopterin aldolase/epimerase/oxygenase: ESA_00360.
8. 6-(Hydroxymethyl)-7,8-dihydropterin <=> 6-Hydroxymethyl-7,8-dihydropterin diphosphate. ATP + 6-(Hydroxymethyl)-7,8-dihydropterin <=> AMP + 6-Hydroxymethyl-7,8-dihydropterin diphosphate (R03503, EC 2.7.6.3). Catalysed by 2-amino-4-hydroxy-6-hydroxymethyldihydropteridine diphosphokinase: ESA_03199.
9. From the product of step 7: 6-(Hydroxymethyl)-7,8-dihydropterin <=> Dihydropteroate. 6-(Hydroxymethyl)-7,8-dihydropterin + 4-Aminobenzoate <=> Dihydropteroate + H2O (R03066, EC 2.5.1.15). Catalysed by dihydropteroate synthase: ESA_03568.
10. From the product of step 8: 6-Hydroxymethyl-7,8-dihydropterin diphosphate <=> Dihydropteroate. 6-Hydroxymethyl-7,8-dihydropterin diphosphate + 4-Aminobenzoate <=> Diphosphate + Dihydropteroate (R03067, EC 2.5.1.15). Catalysed by dihydropteroate synthase: ESA_03568.
11. Dihydropteroate <=> Dihydrofolate. ATP + Dihydropteroate + L-Glutamate <=> ADP + Orthophosphate + Dihydrofolate (R02237, EC 6.3.2.12, 6.3.2.17). Catalysed by dihydrofolate synthase / folylpolyglutamate synthase: ESA_00901.
12. Dihydrofolate <=> Tetrahydrofolate. Tetrahydrofolate + NAD+ <=> Dihydrofolate + NADH + H+ (R00936, EC 1.5.1.3). Catalysed by dihydrofolate reductase: ESA_03290. Alternatively: Tetrahydrofolate + NADP+ <=> Dihydrofolate + NADPH + H+ (R00939, EC 1.5.1.3). Catalysed by dihydrofolate reductase: ESA_03290.

De novo purine biosynthesis, PRPP + glutamine => IMP (module M00048, complete in this genome)
1. 5-Phospho-alpha-D-ribose 1-diphosphate + L-Glutamine <=> 5-Phosphoribosylamine. 5-Phosphoribosylamine + Diphosphate + L-Glutamate <=> L-Glutamine + 5-Phospho-alpha-D-ribose 1-diphosphate + H2O (R01072, EC 2.4.2.14). Catalysed by amidophosphoribosyltransferase: ESA_00904.
2. 5-Phosphoribosylamine <=> 5'-Phosphoribosylglycinamide. ATP + 5-Phosphoribosylamine + Glycine <=> ADP + Orthophosphate + 5'-Phosphoribosylglycinamide (R04144, EC 6.3.4.13). Catalysed by phosphoribosylamine---glycine ligase: ESA_03671.
3. 5'-Phosphoribosylglycinamide <=> 5'-Phosphoribosyl-N-formylglycinamide. 10-Formyltetrahydrofolate + 5'-Phosphoribosylglycinamide <=> Tetrahydrofolate + 5'-Phosphoribosyl-N-formylglycinamide (R04325, EC 2.1.2.2). Catalysed by phosphoribosylglycinamide formyltransferase 1: ESA_00761. Alternatively: Formate + ATP + 5'-Phosphoribosylglycinamide <=> ADP + Orthophosphate + 5'-Phosphoribosyl-N-formylglycinamide (R06974, EC 6.3.1.21). Catalysed by phosphoribosylglycinamide formyltransferase 2: ESA_01392.
4. 5'-Phosphoribosyl-N-formylglycinamide <=> 2-(Formamido)-N1-(5'-phosphoribosyl)acetamidine. ATP + 5'-Phosphoribosyl-N-formylglycinamide + L-Glutamine + H2O <=> ADP + Orthophosphate + 2-(Formamido)-N1-(5'-phosphoribosyl)acetamidine + L-Glutamate (R04463, EC 6.3.5.3). Catalysed by phosphoribosylformylglycinamidine synthase: ESA_00704.
5. 2-(Formamido)-N1-(5'-phosphoribosyl)acetamidine <=> Aminoimidazole ribotide. ATP + 2-(Formamido)-N1-(5'-phosphoribosyl)acetamidine <=> ADP + Orthophosphate + Aminoimidazole ribotide (R04208, EC 6.3.3.1). Catalysed by phosphoribosylformylglycinamidine cyclo-ligase: ESA_00762.
6. Aminoimidazole ribotide <=> 5-Carboxyamino-1-(5-phospho-D-ribosyl)imidazole. ATP + Aminoimidazole ribotide + HCO3- <=> ADP + Orthophosphate + 5-Carboxyamino-1-(5-phospho-D-ribosyl)imidazole (R07404, EC 6.3.4.18). Catalysed by 5-(carboxyamino)imidazole ribonucleotide synthase: ESA_02765.
7. 5-Carboxyamino-1-(5-phospho-D-ribosyl)imidazole <=> 1-(5-Phospho-D-ribosyl)-5-amino-4-imidazolecarboxylate (R07405, EC 5.4.99.18). Catalysed by 5-(carboxyamino)imidazole ribonucleotide mutase: ESA_02764.
8. 1-(5-Phospho-D-ribosyl)-5-amino-4-imidazolecarboxylate <=> 1-(5'-Phosphoribosyl)-5-amino-4-(N-succinocarboxamide)-imidazole. ATP + 1-(5-Phospho-D-ribosyl)-5-amino-4-imidazolecarboxylate + L-Aspartate <=> ADP + Orthophosphate + 1-(5'-Phosphoribosyl)-5-amino-4-(N-succinocarboxamide)-imidazole (R04591, EC 6.3.2.6). Catalysed by phosphoribosylaminoimidazole-succinocarboxamide synthase: ESA_00773.
9. 1-(5'-Phosphoribosyl)-5-amino-4-(N-succinocarboxamide)-imidazole <=> 1-(5'-Phosphoribosyl)-5-amino-4-imidazolecarboxamide. 1-(5'-Phosphoribosyl)-5-amino-4-(N-succinocarboxamide)-imidazole <=> Fumarate + 1-(5'-Phosphoribosyl)-5-amino-4-imidazolecarboxamide (R04559, EC 4.3.2.2). Catalysed by adenylosuccinate lyase: ESA_02215.
10. 1-(5'-Phosphoribosyl)-5-amino-4-imidazolecarboxamide <=> 1-(5'-Phosphoribosyl)-5-formamido-4-imidazolecarboxamide. 10-Formyltetrahydrofolate + 1-(5'-Phosphoribosyl)-5-amino-4-imidazolecarboxamide <=> Tetrahydrofolate + 1-(5'-Phosphoribosyl)-5-formamido-4-imidazolecarboxamide (R04560, EC 2.1.2.3). Catalysed by phosphoribosylaminoimidazolecarboxamide formyltransferase / IMP cyclohydrolase: ESA_03670.
11. 1-(5'-Phosphoribosyl)-5-formamido-4-imidazolecarboxamide <=> IMP. IMP + H2O <=> 1-(5'-Phosphoribosyl)-5-formamido-4-imidazolecarboxamide (R01127, EC 3.5.4.10). Catalysed by phosphoribosylaminoimidazolecarboxamide formyltransferase / IMP cyclohydrolase: ESA_03670.
